One subsystem of Path2Models BMID000000141481, a genome-scale metabolic model of Gardnerella vaginalis (strain ATCC 14019 / 317): 8 reactions and 10 genes.
The model assigns no subsystems; reactions are grouped by the KEGG pathway of their KEGG reaction, so a group may be only a fragment of its pathway. Arrows are two-way because the pipeline did not curate directions.

reaction | equation | compartment | EC | gene rule | PMID
ATP:D-glucose 6-phosphotransferase | H(+) + beta-D-glucose 6-phosphate(2-) + ADP <=> ATP + D-glucopyranose | intracellular | 2.7.1.1, 2.7.1.2 | HMPREF0421_20174 | -
1D-myo-inositol-3-phosphate lyase (isomerizing) | beta-D-glucose 6-phosphate(2-) <=> 1D-myo-inositol 3-phosphate(2-) | intracellular | 5.5.1.4 | HMPREF0421_20264 | -
1D-myo-Inositol 3-phosphate phosphohydrolase | H2O + 1D-myo-inositol 3-phosphate(2-) <=> myo-inositol + phosphate | intracellular | 3.1.3.25 | HMPREF0421_20796 | -
dTDP-6-deoxy-L-talose:NADP+ 4-oxidoreductase | H(+) + dTDP-4-dehydro-6-deoxy-L-mannose(2-) + NADPH <=> NADP(+) + dTDP-6-deoxy-beta-L-mannose | intracellular | 1.1.1.133, 1.1.1.134 | HMPREF0421_20400 | -
dTDP-4-dehydro-6-deoxy-D-glucose 3,5-epimerase | dTDP-4-dehydro-6-deoxy-L-mannose(2-) <=> dTDP-4-dehydro-6-deoxy-alpha-D-glucose | intracellular | 5.1.3.13 | HMPREF0421_20400 or MetaCyc_GI3V_414_MONOMER | -
dTDPglucose 4,6-hydro-lyase | H2O + dTDP-4-dehydro-6-deoxy-alpha-D-glucose <=> dTDP-alpha-D-glucose | intracellular | 4.2.1.46 | HMPREF0421_20401 or MetaCyc_GI3V_415_MONOMER | -
dTTP:alpha-D-glucose-1-phosphate thymidylyltransferase | H(+) + diphosphate(3-) + dTDP-alpha-D-glucose <=> H(+) + dTTP(3-) + alpha-D-glucose 1-phosphate(2-) | intracellular | 2.7.7.24, 2.7.7.33 | HMPREF0421_20399 or MetaCyc_GI3V_413_MONOMER | -
alpha-D-Glucose 1-phosphate 1,6-phosphomutase | beta-D-glucose 6-phosphate(2-) <=> alpha-D-glucose 1-phosphate(2-) | intracellular | 5.4.2.2, 5.4.2.5 | HMPREF0421_20388 | -

Subsystem: Streptomycin biosynthesis